Pathway: Microbial metabolism in diverse environments - Nocardia gipuzkoensis (part 3 of 3)
KEGG pathway ngp01120
Organism: Nocardia gipuzkoensis (Prokaryotes > Bacteria > Actinomycetota > Nocardia)
The steps and any description are KEGG's general ones. This genome's genes are matched to them by orthology.
Only part of this genome's gene assignments is listed here.

Further reactions
  Pyridoxine <=> Pyridoxal. Pyridoxine + Oxygen <=> Pyridoxal + Hydrogen peroxide (R01711, EC 1.4.3.5). Catalysed by pyridoxamine 5'-phosphate oxidase: pdxH.
  L-Homoserine <=> O-Phospho-L-homoserine. ATP + L-Homoserine <=> ADP + O-Phospho-L-homoserine (R01771, EC 2.7.1.39). Catalysed by homoserine kinase: thrB (LTT66_06130).
  O-Phospho-L-homoserine <=> L-Threonine. O-Phospho-L-homoserine + H2O <=> L-Threonine + Orthophosphate (R01466, EC 4.2.3.1). Catalysed by threonine synthase: thrC (LTT66_06135).
  L-Homoserine <=> L-Aspartate 4-semialdehyde. L-Homoserine + NAD+ <=> L-Aspartate 4-semialdehyde + NADH + H+ (R01773, EC 1.1.1.3). Catalysed by homoserine dehydrogenase: LTT66_06140.
  L-Homoserine <=> L-Aspartate 4-semialdehyde. L-Homoserine + NADP+ <=> L-Aspartate 4-semialdehyde + NADPH + H+ (R01775, EC 1.1.1.3). Catalysed by homoserine dehydrogenase: LTT66_06140.
  L-Homoserine <=> O-Succinyl-L-homoserine. Succinyl-CoA + L-Homoserine <=> CoA + O-Succinyl-L-homoserine (R01777, EC 2.3.1.46). Catalysed by homoserine O-acetyltransferase/O-succinyltransferase: LTT66_06940.
  Androstenedione <=> Androsta-1,4-diene-3,17-dione. Androstenedione + Acceptor <=> Androsta-1,4-diene-3,17-dione + Reduced acceptor (R09884, EC 1.3.99.4). Catalysed by 3-oxosteroid 1-dehydrogenase: LTT66_15365, LTT66_28670, LTT66_34675.
  Androsta-1,4-diene-3,17-dione <=> 9alpha-Hydroxyandrosta-1,4-diene-3,17-dione. Androsta-1,4-diene-3,17-dione + 2 Reduced ferredoxin + 2 H+ + Oxygen <=> 9alpha-Hydroxyandrosta-1,4-diene-3,17-dione + 2 Oxidized ferredoxin + H2O (R09860, EC 1.14.15.30). Catalysed by 3-ketosteroid 9alpha-monooxygenase subunit A: LTT66_15435, LTT66_28755; 3-ketosteroid 9alpha-monooxygenase subunit B: LTT66_16795, LTT66_21200, LTT66_28765.
  3-Hydroxy-9,10-secoandrosta-1,3,5(10)-triene-9,17-dione <=> 3,4-Dihydroxy-9,10-secoandrosta-1,3,5(10)-triene-9,17-dione. 3-Hydroxy-9,10-secoandrosta-1,3,5(10)-triene-9,17-dione + Reduced FMN + Oxygen <=> 3,4-Dihydroxy-9,10-secoandrosta-1,3,5(10)-triene-9,17-dione + FMN + H2O (R09819, EC 1.14.14.12). Catalysed by 3-hydroxy-9,10-secoandrosta-1,3,5(10)-triene-9,17-dione monooxygenase: LTT66_15430, LTT66_28715, LTT66_30965.
  3,4-Dihydroxy-9,10-secoandrosta-1,3,5(10)-triene-9,17-dione <=> 3-Hydroxy-5,9,17-trioxo-4,5:9,10-disecoandrosta-1(10),2-dien-4-oate. 3,4-Dihydroxy-9,10-secoandrosta-1,3,5(10)-triene-9,17-dione + Oxygen <=> 3-Hydroxy-5,9,17-trioxo-4,5:9,10-disecoandrosta-1(10),2-dien-4-oate (R04597, EC 1.13.11.25). Catalysed by 3,4-dihydroxy-9,10-secoandrosta-1,3,5(10)-triene-9,17-dione 4,5-dioxygenase: LTT66_15420, LTT66_28770.
  Links 3-Hydroxy-5,9,17-trioxo-4,5:9,10-disecoandrosta-1(10),2-dien-4-oate and 3-[(3aS,4S,7aS)-7a-Methyl-1,5-dioxo-octahydro-1H-inden-4-yl]propanoate. 3-Hydroxy-5,9,17-trioxo-4,5:9,10-disecoandrosta-1(10),2-dien-4-oate + H2O <=> 3-[(3aS,4S,7aS)-7a-Methyl-1,5-dioxo-octahydro-1H-inden-4-yl]propanoate + (2Z,4Z)-2-Hydroxyhexa-2,4-dienoate (R09883, EC 3.7.1.17). Catalysed by 4,5:9,10-diseco-3-hydroxy-5,9,17-trioxoandrosta-1(10),2-diene-4-oate hydrolase: LTT66_00665, LTT66_14745, LTT66_15425.
  3-[(3aS,4S,7aS)-7a-Methyl-1,5-dioxo-octahydro-1H-inden-4-yl]propanoate <=> 3-[(3aS,4S,7aS)-7a-Methyl-1,5-dioxo-octahydro-1H-inden-4-yl]propanoyl-CoA. ATP + 3-[(3aS,4S,7aS)-7a-Methyl-1,5-dioxo-octahydro-1H-inden-4-yl]propanoate + CoA <=> AMP + Diphosphate + 3-[(3aS,4S,7aS)-7a-Methyl-1,5-dioxo-octahydro-1H-inden-4-yl]propanoyl-CoA (R10769, EC 6.2.1.41). Catalysed by HIP---CoA ligase: LTT66_15515, LTT66_27885, LTT66_28685.
  3-[(3aS,4S,7aS)-7a-Methyl-1,5-dioxo-octahydro-1H-inden-4-yl]propanoyl-CoA <=> 3-[(3aS,4S,5R,7aS)-5-Hydroxy-7a-methyl-1-oxooctahydro-1H-inden-4-yl]propanoyl-CoA (R13475, EC 1.1.-.-). Catalysed by hydroxylacyl dehydrogenase: LTT66_15525.
  (4R,7R)-4-Isopropenyl-7-methyl-2-oxo-oxepanone <=> (3R)-6-Hydroxy-3-isopropenyl-heptanoate. (4R,7R)-4-Isopropenyl-7-methyl-2-oxo-oxepanone + H2O <=> (3R)-6-Hydroxy-3-isopropenyl-heptanoate (R06390, EC 3.1.1.83). Catalysed by epsilon-lactone hydrolase: LTT66_04385.
  Cyclohexanone <=> epsilon-Caprolactone. Cyclohexanone + Oxygen + NADPH + H+ <=> epsilon-Caprolactone + NADP+ + H2O (R02231, EC 1.14.13.22). Catalysed by cyclohexanone monooxygenase: LTT66_27615.
  epsilon-Caprolactone <=> 6-Hydroxyhexanoic acid. epsilon-Caprolactone + H2O <=> 6-Hydroxyhexanoic acid (R03751, EC 3.1.1.83). Catalysed by epsilon-lactone hydrolase: LTT66_04385.
  N-Succinyl-LL-2,6-diaminoheptanedioate <=> LL-2,6-Diaminoheptanedioate. N-Succinyl-LL-2,6-diaminoheptanedioate + H2O <=> Succinate + LL-2,6-Diaminoheptanedioate (R02734, EC 3.5.1.18). Catalysed by succinyl-diaminopimelate desuccinylase: dapE (LTT66_19100).
  LL-2,6-Diaminoheptanedioate <=> meso-2,6-Diaminoheptanedioate (R02735, EC 5.1.1.7). Catalysed by diaminopimelate epimerase: dapF (LTT66_24305).
  meso-2,6-Diaminoheptanedioate <=> L-Lysine. meso-2,6-Diaminoheptanedioate <=> L-Lysine + CO2 (R00451, EC 4.1.1.20). Catalysed by diaminopimelate decarboxylase: lysA (LTT66_05115), lysA (LTT66_06145), LTT66_17815, LTT66_35545.
  L-Fucose <=> L-Fuculose (R03163, EC 5.3.1.25, 5.3.1.3). Catalysed by L-fucose/D-arabinose isomerase: LTT66_36185.
  2-Hydroxycyclohexan-1-one <=> 1-Oxa-2-oxo-3-hydroxycycloheptane. NADPH + 2-Hydroxycyclohexan-1-one + H+ + Oxygen <=> NADP+ + 1-Oxa-2-oxo-3-hydroxycycloheptane + H2O (R06622, EC 1.14.13.22). Catalysed by cyclohexanone monooxygenase: LTT66_27615.
  2-Carboxy-2,5-dihydro-5-oxofuran-2-acetate <=> 2-Oxo-2,3-dihydrofuran-5-acetate. 2-Carboxy-2,5-dihydro-5-oxofuran-2-acetate <=> 2-Oxo-2,3-dihydrofuran-5-acetate + CO2 (R03470, EC 4.1.1.44). Catalysed by 4-carboxymuconolactone decarboxylase: LTT66_31100, LTT66_34820, LTT66_35125.
  D-Allose 6-phosphate <=> D-Allulose 6-phosphate (R09030, EC 5.3.1.6). Catalysed by ribose 5-phosphate isomerase B: LTT66_04915, LTT66_09960.
  3-Hydroxy-3-(4-methylpent-3-en-1-yl)glutaryl-CoA <=> 7-Methyl-3-oxo-6-octenoyl-CoA. 3-Hydroxy-3-(4-methylpent-3-en-1-yl)glutaryl-CoA <=> 7-Methyl-3-oxo-6-octenoyl-CoA + Acetate (R08090, EC 4.1.3.4). Catalysed by hydroxymethylglutaryl-CoA lyase: LTT66_19595.
  7-Methyl-3-oxo-6-octenoyl-CoA <=> 5-Methylhex-4-enoyl-CoA + Acetyl-CoA. 7-Methyl-3-oxo-6-octenoyl-CoA + CoA <=> 5-Methylhex-4-enoyl-CoA + Acetyl-CoA (R08091, EC 2.3.1.16). Catalysed by acetyl-CoA acyltransferase: LTT66_15540, LTT66_15680, LTT66_02085, LTT66_06890, LTT66_11060, LTT66_19865, LTT66_21910, LTT66_34245.
  (2E)-5-Methylhexa-2,4-dienoyl-CoA <=> 3-Hydroxy-5-methylhex-4-enoyl-CoA. (2E)-5-Methylhexa-2,4-dienoyl-CoA + H2O <=> 3-Hydroxy-5-methylhex-4-enoyl-CoA (R08093, EC 4.2.1.17). Catalysed by enoyl-CoA hydratase: LTT66_06245, LTT66_22290, LTT66_24795, LTT66_29360; 3-hydroxyacyl-CoA dehydrogenase / enoyl-CoA hydratase / 3-hydroxybutyryl-CoA epimerase: LTT66_14130.
  3-Hydroxy-5-methylhex-4-enoyl-CoA <=> 5-Methyl-3-oxo-4-hexenoyl-CoA. 3-Hydroxy-5-methylhex-4-enoyl-CoA + NAD+ <=> 5-Methyl-3-oxo-4-hexenoyl-CoA + NADH + H+ (R08094, EC 1.1.1.35). Catalysed by 3-hydroxyacyl-CoA dehydrogenase / enoyl-CoA hydratase / 3-hydroxybutyryl-CoA epimerase: LTT66_14130.
  5-Methyl-3-oxo-4-hexenoyl-CoA <=> 3-Methylcrotonyl-CoA. 5-Methyl-3-oxo-4-hexenoyl-CoA + CoA <=> 3-Methylcrotonyl-CoA + Acetyl-CoA (R08095, EC 2.3.1.16). Catalysed by acetyl-CoA acyltransferase: LTT66_15540, LTT66_15680, LTT66_02085, LTT66_06890, LTT66_11060, LTT66_19865, LTT66_21910, LTT66_34245.
  4-Hydroxyphenylglyoxylate <=> 4-Hydroxybenzaldehyde. 4-Hydroxyphenylglyoxylate <=> 4-Hydroxybenzaldehyde + CO2 (R02672, EC 4.1.1.7). Catalysed by benzoylformate decarboxylase: LTT66_10465.
  O-Phospho-L-serine <=> 3-Phosphonooxypyruvate. O-Phospho-L-serine + 2-Oxoglutarate <=> 3-Phosphonooxypyruvate + L-Glutamate (R04173, EC 2.6.1.52). Catalysed by phosphoserine aminotransferase: serC (LTT66_16565).
  2,3,4,5-Tetrahydrodipicolinate <=> (2S,4S)-4-Hydroxy-2,3,4,5-tetrahydrodipicolinate. 2,3,4,5-Tetrahydrodipicolinate + NAD+ + H2O <=> (2S,4S)-4-Hydroxy-2,3,4,5-tetrahydrodipicolinate + NADH + H+ (R04198, EC 1.17.1.8). Catalysed by 4-hydroxy-tetrahydrodipicolinate reductase: dapB (LTT66_24050), LTT66_30530.
  2,3,4,5-Tetrahydrodipicolinate <=> (2S,4S)-4-Hydroxy-2,3,4,5-tetrahydrodipicolinate. 2,3,4,5-Tetrahydrodipicolinate + NADP+ + H2O <=> (2S,4S)-4-Hydroxy-2,3,4,5-tetrahydrodipicolinate + NADPH + H+ (R04199, EC 1.17.1.8). Catalysed by 4-hydroxy-tetrahydrodipicolinate reductase: dapB, LTT66_30530.
  Protoanemonin <=> cis-Acetylacrylate. Protoanemonin + H2O <=> cis-Acetylacrylate (R05510, EC 3.1.1.45). Catalysed by carboxymethylenebutenolidase: LTT66_13845.
  2,3,4,5-Tetrahydrodipicolinate <=> N-Succinyl-2-L-amino-6-oxoheptanedioate. Succinyl-CoA + 2,3,4,5-Tetrahydrodipicolinate + H2O <=> CoA + N-Succinyl-2-L-amino-6-oxoheptanedioate (R04365, EC 2.3.1.117). Catalysed by 2,3,4,5-tetrahydropyridine-2,6-dicarboxylate N-succinyltransferase: dapD (LTT66_19095).
  N-Succinyl-LL-2,6-diaminoheptanedioate <=> N-Succinyl-2-L-amino-6-oxoheptanedioate. N-Succinyl-LL-2,6-diaminoheptanedioate + 2-Oxoglutarate <=> N-Succinyl-2-L-amino-6-oxoheptanedioate + L-Glutamate (R04475, EC 2.6.1.17). Catalysed by acetylornithine/N-succinyldiaminopimelate aminotransferase: LTT66_01385; N-succinyldiaminopimelate aminotransferase: LTT66_16400.
  cis-4-Carboxymethylenebut-2-en-4-olide <=> 2-Maleylacetate. cis-4-Carboxymethylenebut-2-en-4-olide + H2O <=> 2-Maleylacetate (R03893, EC 3.1.1.45). Catalysed by carboxymethylenebutenolidase: LTT66_13845.
  1,2-Dichloroethane <=> 2-Chloroethanol. 1,2-Dichloroethane + H2O <=> 2-Chloroethanol + Hydrochloric acid (R05284, EC 3.8.1.5). Catalysed by haloalkane dehalogenase: LTT66_05795, LTT66_31355.
  Chloroacetaldehyde <=> Chloroacetic acid. Chloroacetaldehyde + NAD+ + H2O <=> Chloroacetic acid + NADH + H+ (R05286, EC 1.2.1.3). Catalysed by aldehyde dehydrogenase (NAD+): LTT66_10680, LTT66_27600, LTT66_27835, LTT66_35110.
  Chloroacetic acid <=> Glycolate. Chloroacetic acid + H2O <=> Glycolate + Hydrochloric acid (R05287, EC 3.8.1.3). Catalysed by haloacetate dehalogenase: LTT66_12725, LTT66_31215.
  trans-1,3-Dichloropropene <=> trans-3-Chloro-2-propene-1-ol. trans-1,3-Dichloropropene + H2O <=> trans-3-Chloro-2-propene-1-ol + Hydrochloric acid (R05367, EC 3.8.1.5). Catalysed by haloalkane dehalogenase: LTT66_05795, LTT66_31355.
  trans-3-Chloro-2-propene-1-ol <=> trans-3-Chloroallyl aldehyde. trans-3-Chloro-2-propene-1-ol + NAD+ <=> trans-3-Chloroallyl aldehyde + NADH + H+ (R05233, EC 1.1.1.1). Catalysed by alcohol dehydrogenase: LTT66_26080; S-(hydroxymethyl)glutathione dehydrogenase / alcohol dehydrogenase: LTT66_03425; alcohol dehydrogenase, propanol-preferring: LTT66_20670, LTT66_36100.
  trans-3-Chloroallyl aldehyde <=> trans-3-Chloroacrylic acid. trans-3-Chloroallyl aldehyde + H2O <=> trans-3-Chloroacrylic acid + 2 H+ (R05237, EC 1.2.1.3). Catalysed by aldehyde dehydrogenase (NAD+): LTT66_10680, LTT66_27600, LTT66_27835, LTT66_35110.
  cis-1,3-Dichloropropene <=> cis-3-Chloro-2-propene-1-ol. cis-1,3-Dichloropropene + H2O <=> cis-3-Chloro-2-propene-1-ol + Hydrochloric acid (R05368, EC 3.8.1.5). Catalysed by haloalkane dehalogenase: LTT66_05795, LTT66_31355.
  cis-3-Chloro-2-propene-1-ol <=> cis-3-Chloroallyl aldehyde. cis-3-Chloro-2-propene-1-ol + NAD+ <=> cis-3-Chloroallyl aldehyde + NADH + H+ (R05234, EC 1.1.1.1). Catalysed by alcohol dehydrogenase: LTT66_26080; S-(hydroxymethyl)glutathione dehydrogenase / alcohol dehydrogenase: LTT66_03425; alcohol dehydrogenase, propanol-preferring: LTT66_20670, LTT66_36100.
  cis-3-Chloroallyl aldehyde <=> cis-3-Chloroacrylic acid. cis-3-Chloroallyl aldehyde + H2O <=> cis-3-Chloroacrylic acid + 2 H+ (R05238, EC 1.2.1.3). Catalysed by aldehyde dehydrogenase (NAD+): LTT66_10680, LTT66_27600, LTT66_27835, LTT66_35110.
  1,3,4,6-Tetrachloro-1,4-cyclohexadiene <=> 2,4,5-Trichloro-2,5-cyclohexadiene-1-ol. 1,3,4,6-Tetrachloro-1,4-cyclohexadiene + H2O <=> 2,4,5-Trichloro-2,5-cyclohexadiene-1-ol + Hydrochloric acid (R05369, EC 3.8.1.5). Catalysed by haloalkane dehalogenase: LTT66_05795, LTT66_31355.
  2,4,5-Trichloro-2,5-cyclohexadiene-1-ol <=> 2,5-Dichloro-2,5-cyclohexadiene-1,4-diol. 2,4,5-Trichloro-2,5-cyclohexadiene-1-ol + H2O <=> 2,5-Dichloro-2,5-cyclohexadiene-1,4-diol + Hydrochloric acid (R05370, EC 3.8.1.5). Catalysed by haloalkane dehalogenase: LTT66_05795, LTT66_31355.
  2-Hydroxy-6-oxoocta-2,4,7-trienoate <=> 2-Hydroxy-2,4-pentadienoate + Acrylic acid. 2-Hydroxy-6-oxoocta-2,4,7-trienoate + H2O <=> 2-Hydroxy-2,4-pentadienoate + Acrylic acid (R05362, EC 3.7.1.9). Catalysed by 2-hydroxymuconate-semialdehyde hydrolase: LTT66_32650.
  Phenylacetaldehyde <=> Phenylacetic acid. Phenylacetaldehyde + NAD+ + H2O <=> Phenylacetic acid + NADH + H+ (R02536, EC 1.2.1.5). Catalysed by aldehyde dehydrogenase (NAD(P)+): LTT66_13320.
  Phenylacetaldehyde <=> Phenylacetic acid. Phenylacetaldehyde + NADP+ + H2O <=> Phenylacetic acid + NADPH + H+ (R02537, EC 1.2.1.5). Catalysed by aldehyde dehydrogenase (NAD(P)+): LTT66_13320.
  Benzoylacetyl-CoA <=> Benzoyl-CoA. Benzoylacetyl-CoA + CoA <=> Benzoyl-CoA + Acetyl-CoA (R05506, EC 2.3.1.16). Catalysed by acetyl-CoA acyltransferase: LTT66_15540, LTT66_15680, LTT66_02085, LTT66_06890, LTT66_11060, LTT66_19865, LTT66_21910, LTT66_34245.
  3-(2,3-Dihydroxyphenyl)propanoate <=> 2-Hydroxy-6-oxonona-2,4-diene-1,9-dioate. 3-(2,3-Dihydroxyphenyl)propanoate + Oxygen <=> 2-Hydroxy-6-oxonona-2,4-diene-1,9-dioate (R04376, EC 1.13.11.16). Catalysed by 2,3-dihydroxyphenylpropionate 1,2-dioxygenase: LTT66_34680.
  3-(3-Hydroxyphenyl)propanoic acid <=> 3-(2,3-Dihydroxyphenyl)propanoate. 3-(3-Hydroxyphenyl)propanoic acid + Oxygen + NADH + H+ <=> 3-(2,3-Dihydroxyphenyl)propanoate + H2O + NAD+ (R06786, EC 1.14.13.127). Catalysed by 3-(3-hydroxy-phenyl)propionate hydroxylase: LTT66_00655, LTT66_12840, LTT66_14750, LTT66_32845, LTT66_34685.
  Phenylpropanoate <=> cis-3-(Carboxy-ethyl)-3,5-cyclo-hexadiene-1,2-diol. Phenylpropanoate + Oxygen + NADH + H+ <=> cis-3-(Carboxy-ethyl)-3,5-cyclo-hexadiene-1,2-diol + NAD+ (R06782, EC 1.14.12.19). Catalysed by 3-phenylpropionate/trans-cinnamate dioxygenase ferredoxin reductase component: LTT66_04930, LTT66_32715.
  cis-2-Chloro-4-carboxymethylenebut-2-en-1,4-olide <=> 2-Chloromaleylacetate. cis-2-Chloro-4-carboxymethylenebut-2-en-1,4-olide + H2O <=> 2-Chloromaleylacetate (R05511, EC 3.1.1.45). Catalysed by carboxymethylenebutenolidase: LTT66_13845.
  trans-4-Carboxymethylenebut-2-en-4-olide <=> 2-Maleylacetate. trans-4-Carboxymethylenebut-2-en-4-olide + H2O <=> 2-Maleylacetate (R06838, EC 3.1.1.45). Catalysed by carboxymethylenebutenolidase: LTT66_13845.
  Urea-1-carboxylate <=> CO2. Urea-1-carboxylate + H2O <=> 2 CO2 + 2 Ammonia (R00005, EC 3.5.1.54). Catalysed by allophanate hydrolase: atzF (LTT66_14375).
  (4S,7R)-4-Isopropenyl-7-methyl-2-oxo-oxepanone <=> (3S)-6-Hydroxy-3-isopropenyl-heptanoate. (4S,7R)-4-Isopropenyl-7-methyl-2-oxo-oxepanone + H2O <=> (3S)-6-Hydroxy-3-isopropenyl-heptanoate (R06392, EC 3.1.1.83). Catalysed by epsilon-lactone hydrolase: LTT66_04385.
  Limonene-1,2-epoxide <=> Limonene-1,2-diol. Limonene-1,2-epoxide + H2O <=> Limonene-1,2-diol (R05784, EC 3.3.2.8). Catalysed by limonene-1,2-epoxide hydrolase: LTT66_18660, LTT66_23010.
  2,5-Dichloro-carboxymethylenebut-2-en-4-olide <=> 2,5-Dichloro-4-oxohex-2-enedioate. 2,5-Dichloro-carboxymethylenebut-2-en-4-olide + H2O <=> 2,5-Dichloro-4-oxohex-2-enedioate (R06835, EC 3.1.1.45). Catalysed by carboxymethylenebutenolidase: LTT66_13845.
  1-Hydroxymethylnaphthalene <=> 1-Naphthaldehyde. 1-Hydroxymethylnaphthalene + NAD+ <=> 1-Naphthaldehyde + NADH + H+ (R06917, EC 1.1.1.1). Catalysed by alcohol dehydrogenase: LTT66_26080; S-(hydroxymethyl)glutathione dehydrogenase / alcohol dehydrogenase: LTT66_03425; alcohol dehydrogenase, propanol-preferring: LTT66_20670, LTT66_36100.
  (2-Naphthyl)methanol <=> 2-Naphthaldehyde. (2-Naphthyl)methanol + NAD+ <=> 2-Naphthaldehyde + NADH + H+ (R06927, EC 1.1.1.1). Catalysed by alcohol dehydrogenase: LTT66_26080; S-(hydroxymethyl)glutathione dehydrogenase / alcohol dehydrogenase: LTT66_03425; alcohol dehydrogenase, propanol-preferring: LTT66_20670, LTT66_36100.
  2-Phenylacetamide <=> Phenylacetic acid. 2-Phenylacetamide + H2O <=> Phenylacetic acid + Ammonia (R02540, EC 3.5.1.4). Catalysed by amidase: LTT66_00160, LTT66_03930, LTT66_05570, LTT66_14990, LTT66_31555.
  alpha-Oxo-benzeneacetic acid <=> Benzaldehyde. alpha-Oxo-benzeneacetic acid <=> Benzaldehyde + CO2 (R01764, EC 4.1.1.7). Catalysed by benzoylformate decarboxylase: LTT66_10465.
  beta-1,2,3,4,5,6-Hexachlorocyclohexane <=> beta-2,3,4,5,6-Pentachlorocyclohexanol. beta-1,2,3,4,5,6-Hexachlorocyclohexane + H2O <=> beta-2,3,4,5,6-Pentachlorocyclohexanol + Hydrochloric acid (R07669, EC 3.8.1.5). Catalysed by haloalkane dehalogenase: LTT66_05795, LTT66_31355.
  beta-2,3,4,5,6-Pentachlorocyclohexanol <=> beta-2,3,5,6-Tetrachloro-1,4-cyclohexanediol. beta-2,3,4,5,6-Pentachlorocyclohexanol + H2O <=> beta-2,3,5,6-Tetrachloro-1,4-cyclohexanediol + Hydrochloric acid (R07670, EC 3.8.1.5). Catalysed by haloalkane dehalogenase: LTT66_05795, LTT66_31355.
  Benzamide <=> Benzoate. Benzamide + H2O <=> Benzoate + Ammonia (R05590, EC 3.5.1.4). Catalysed by amidase: LTT66_00160, LTT66_03930, LTT66_05570, LTT66_14990, LTT66_31555.
  2,4-Diamino-6-nitrotoluene <=> 2,4-Diamino-6-hydroxylaminotoluene (R08034, EC 1.12.99.6). Catalysed by hydrogenase large subunit: LTT66_24370; hydrogenase small subunit: LTT66_24365.
  5-Fluoromuconolactone <=> 2-Maleylacetate. 5-Fluoromuconolactone + H2O <=> 2-Maleylacetate + Hydrofluoric acid (R08120, EC 3.1.1.45). Catalysed by carboxymethylenebutenolidase: LTT66_13845.
  4-Fluoromuconolactone <=> 2-Maleylacetate. 4-Fluoromuconolactone + H2O <=> 2-Maleylacetate + Hydrofluoric acid (R08121, EC 3.1.1.45). Catalysed by carboxymethylenebutenolidase: LTT66_13845.
  2,3,5-Trichlorodienelactone <=> 2,3,5-Trichloromaleylacetate. 2,3,5-Trichlorodienelactone + H2O <=> 2,3,5-Trichloromaleylacetate (R09136, EC 3.1.1.45). Catalysed by carboxymethylenebutenolidase: LTT66_13845.
  3-Chloro-2-methyldienelactone <=> 3-Chloro-2-methylmaleylacetate. 3-Chloro-2-methyldienelactone + H2O <=> 3-Chloro-2-methylmaleylacetate (R09220, EC 3.1.1.45). Catalysed by carboxymethylenebutenolidase: LTT66_13845.
  2-Chloro-5-methyl-cis-dienelactone <=> 2-Chloro-5-methylmaleylacetate. 2-Chloro-5-methyl-cis-dienelactone + H2O <=> 2-Chloro-5-methylmaleylacetate (R09222, EC 3.1.1.45). Catalysed by carboxymethylenebutenolidase: LTT66_13845.
  (4S)-Limonene-1,2-epoxide <=> (1R,2R,4S)-Limonene-1,2-diol. (4S)-Limonene-1,2-epoxide + H2O <=> (1R,2R,4S)-Limonene-1,2-diol (R09387, EC 3.3.2.8). Catalysed by limonene-1,2-epoxide hydrolase: LTT66_18660, LTT66_23010.
  1D-chiro-Inositol <=> 1-Keto-D-chiro-inositol. 1D-chiro-Inositol + NAD+ <=> 1-Keto-D-chiro-inositol + NADH + H+ (R09951, EC 1.1.1.369). Catalysed by myo-inositol 2-dehydrogenase / D-chiro-inositol 1-dehydrogenase: LTT66_22755.
  5alpha-Androstane-3,17-dione <=> Androstenedione. 5alpha-Androstane-3,17-dione + Acceptor <=> Androstenedione + Reduced acceptor (R01834, EC 1.3.99.5). Catalysed by 3-oxo-5alpha-steroid 4-dehydrogenase: LTT66_15370.
  5-Androstene-3,17-dione <=> Androstenedione (R09955, EC 5.3.3.1). Catalysed by steroid Delta-isomerase: LTT66_04560, LTT66_15690.
  Methanesulfonic acid <=> Sulfite. Methanesulfonic acid + Reduced FMN + Oxygen <=> FMN + Sulfite + H2O + Formaldehyde (R10206, EC 1.14.14.34, 1.14.14.5). Catalysed by FMN reductase: LTT66_05480, LTT66_10405, LTT66_34655; alkanesulfonate monooxygenase: LTT66_28105, LTT66_36730.
  2-Aminoethylphosphonate <=> Phosphonoacetaldehyde. 2-Aminoethylphosphonate + Oxygen + H2O <=> Phosphonoacetaldehyde + Ammonia + Hydrogen peroxide (R13389, EC 1.5.3.27). Catalysed by 2-(methylaminoethyl)phosphonate oxidase: LTT66_36675.
  3,24-Dioxocholest-4-en-26-oyl-CoA <=> 3-Oxochol-4-en-24-oyl-CoA. 3,24-Dioxocholest-4-en-26-oyl-CoA + CoA <=> 3-Oxochol-4-en-24-oyl-CoA + Propanoyl-CoA (R13467, EC 2.3.1.16). Catalysed by acetyl-CoA acyltransferase: LTT66_15540, LTT66_15680, LTT66_02085, LTT66_06890, LTT66_11060, LTT66_19865, LTT66_21910, LTT66_34245.
  3,22-Dioxochol-4-en-24-oyl-CoA <=> 3-Oxopregnene-20-carboxyl-CoA. 3,22-Dioxochol-4-en-24-oyl-CoA + CoA <=> 3-Oxopregnene-20-carboxyl-CoA + Acetyl-CoA (R13471, EC 2.3.1.16). Catalysed by acetyl-CoA acyltransferase: LTT66_15540, LTT66_15680, LTT66_02085, LTT66_06890, LTT66_11060, LTT66_19865, LTT66_21910, LTT66_34245.
  3-Oxo-4,17-pregnadiene-20-carboxyl-CoA <=> 17-Hydroxy-3-oxo-4-pregnene-20-carboxyl-CoA. 3-Oxo-4,17-pregnadiene-20-carboxyl-CoA + H2O <=> 17-Hydroxy-3-oxo-4-pregnene-20-carboxyl-CoA (R13473, EC 4.2.1.-). Catalysed by 3-oxo-4,17-pregnadiene-20-carboxyl-CoA hydratase beta subunit: LTT66_15300.
  3-[(3aS,4S,5R,7aS)-5-Hydroxy-7a-methyl-1-oxooctahydro-1H-inden-4-yl]-3-oxopropanoyl-CoA <=> (3aS,4S,5R,7aS)-5-Hydroxy-7a-methyl-1-oxooctahydro-1H-indene-4-carboxyl-CoA + Acetyl-CoA. 3-[(3aS,4S,5R,7aS)-5-Hydroxy-7a-methyl-1-oxooctahydro-1H-inden-4-yl]-3-oxopropanoyl-CoA + CoA <=> (3aS,4S,5R,7aS)-5-Hydroxy-7a-methyl-1-oxooctahydro-1H-indene-4-carboxyl-CoA + Acetyl-CoA (R13479, EC 2.3.1.16). Catalysed by acetyl-CoA acyltransferase: LTT66_15540, LTT66_15680, LTT66_02085, LTT66_06890, LTT66_11060, LTT66_19865, LTT66_21910, LTT66_34245.
  (3aS,4S,5R,7aS)-5-Hydroxy-7a-methyl-1-oxooctahydro-1H-indene-4-carboxyl-CoA <=> (7aS)-7a-Methyl-1,5-dioxo-2,3,5,6,7,7a-hexahydro-1H-indene-4-carboxyl-CoA (R13480). Catalysed by hydroxylacyl dehydrogenase: LTT66_15525.
  9-Carboxy-6-methyl-3,7-dioxononanoyl-CoA <=> 7-Carboxy-4-methyl-5-oxoheptanoyl-CoA. 9-Carboxy-6-methyl-3,7-dioxononanoyl-CoA + CoA <=> 7-Carboxy-4-methyl-5-oxoheptanoyl-CoA + Acetyl-CoA (R13483, EC 2.3.1.16). Catalysed by acetyl-CoA acyltransferase: LTT66_15540, LTT66_15680, LTT66_02085, LTT66_06890, LTT66_11060, LTT66_19865, LTT66_21910, LTT66_34245.
  Guanidine <=> Carboxyguanidine. ATP + Guanidine + HCO3- <=> ADP + Orthophosphate + Carboxyguanidine (R13626, EC 6.3.4.26). Catalysed by urea/guanidine carboxylase: uca (LTT66_14380), LTT66_17075.
  Carboxyguanidine <=> Urea-1-carboxylate. Carboxyguanidine + H2O <=> Urea-1-carboxylate + Ammonia (R13628, EC 3.5.1.140). Catalysed by carboxyguanidine deiminase: LTT66_17085; carboxyguanidine deiminase: LTT66_17080.

Other genes on the map
  LTT66_10015: CoA transferase [K01796; EC 5.1.99.4]
  sfnG (LTT66_10415): dimethyl sulfone monooxygenase SfnG [K17228; EC 1.14.14.35]
  LTT66_15285: acyl-CoA/acyl-ACP dehydrogenase [K22821; EC 1.3.99.-]

Modules complete in this genome
  Ectoine biosynthesis, aspartate => ectoine (M00033)
  Pentose phosphate pathway (Pentose phosphate cycle) (M00004)
  Pentose phosphate pathway, oxidative phase, glucose-6P => ribulose-5P (M00006)
  Pentose phosphate pathway, non-oxidative phase, fructose-6P => ribose-5P (M00007)
  Assimilatory sulfate reduction, sulfate => H2S (M00176)
  Trans-cinnamate degradation, trans-cinnamate => acetyl-CoA (M00545)
  Dissimilatory nitrate reduction, nitrate => ammonia (M00530)
  Phosphate acetyltransferase-acetate kinase pathway, acetyl-CoA => acetate (M00579)
  CAM (Crassulacean acid metabolism), dark (M00168)
  Reductive pentose phosphate cycle (Calvin cycle) (M00165)
  Methylcitrate cycle (M00982)
